lane122s000534_megahit (franciscozorrilla/soil_auxo): Fatty Acid Metabolism
Organism: an organism or community that the file does not name
6 reactions.
The model file names no subsystems; reactions are grouped by the subsystem or pathway that their identifiers have in BiGG, VMH, KEGG or MetaCyc, so a group may be only a fragment of its pathway.

1. Acyl CoA dehydrogenase  cis tetradec 7 enoyl CoA (ACOAD24f)
   FAD + Tetradecenoyl-CoA (n-C14:1CoA) <-> FADH2 + Trans cis tetradeca 2 7 dienoyl CoA  (cytosol)

2. Fatty acid  CoA ligase  hexanoate (FACOAL60i)
   ATP + CoA + Hexanoate (n-C6:0) -> AMP + Hexanoyl-CoA (n-C6:0CoA) + Diphosphate  (cytosol)

3. Fatty acid oxidation (tetradecanoate) (FAO1)
   ATP + 7 CoA + 6 FAD + 6 H2O + 6 NAD+ + Tetradecanoate (n-C14:0) -> 7 Acetyl-CoA + AMP + 6 FADH2 + 6 H+ + 6 NADH + Diphosphate  (cytosol)

4. Fatty acid oxidation (octadecanoate) (FAO3)
   ATP + 9 CoA + 8 FAD + 8 H2O + 8 NAD+ + Octadecanoate (n-C18:0) -> 9 Acetyl-CoA + AMP + 8 FADH2 + 8 H+ + 8 NADH + Diphosphate  (cytosol)

5. Fatty acid synthase  n C100 (FAS100), EC 2.3.1.85
   3 H+ + Malonyl CoA + 2 NADPH + Octanoate (n-C8:0) -> CO2 + CoA + Decanoate (n-C10:0) + H2O + 2 NADP+  (cytosol)

6. Fatty acid synthase  n C120 (FAS120), EC 2.3.1.85
   Decanoate (n-C10:0) + 3 H+ + Malonyl CoA + 2 NADPH -> CO2 + CoA + Dodecanoate (n-C12:0) + H2O + 2 NADP+  (cytosol)